Methane metabolism in Actinomyces oris
Subsystem of 544580.0 (lanl/friendlyNets), a genome-scale metabolic model of Actinomyces oris. It holds 4 reactions and 2 genes.
The model file names no subsystems; reactions are grouped by the subsystem or pathway that their identifiers have in BiGG, VMH, KEGG or MetaCyc, so a group may be only a fragment of its pathway.

reaction | equation | compartment | EC | gene rule | PMID
ATP:D-fructose-6-phosphate 1-phosphotransferase | D-fructose-6-phosphate + ATP → D-fructose-1,6-bisphosphate + ADP + H+ | cytosol | 2.7.1.11 | WP_060957911.1 | -
D-fructose-1,6-bisphosphate D-glyceraldehyde-3-phosphate-lyase (glycerone-phosphate-forming) | D-fructose-1,6-bisphosphate ⇌ Glycerone-phosphate + Glyceraldehyde3-phosphate | cytosol | 4.1.2.13 | WP_060956829.1 | -
methanol:NAD+ oxidoreductase | Methanol + NAD → NADH + Formaldehyde + H+ | cytosol | 1.1.1.244 | - | -
S-(hydroxymethyl)glutathione synthase | Formaldehyde + GSH ⇌ S-(Hydroxymethyl)glutathione | cytosol | 4.4.1.22 | - | -